A KEGG organism pathway
Organism: Xanthomonas prunicola (Prokaryotes > Bacteria > other Gammaproteobacteria > Xanthomonas) (part 8 of 8)
Derived from the reference map by orthology, which does not show that the pathway is active here.

## Further reactions
  R-S-Glutathione <=> R-S-Cysteinylglycine. R-S-Glutathione + H2O <=> R-S-Cysteinylglycine + L-Glutamate (R03916, EC 2.3.2.2). Catalysed by gamma-glutamyltranspeptidase / glutathione hydrolase: ggt.
  R-S-Cysteinylglycine <=> S-Substituted L-cysteine. R-S-Cysteinylglycine + H2O <=> S-Substituted L-cysteine + Glycine (R04951, EC 3.4.11.1). Catalysed by leucyl aminopeptidase: MUG10_06510, MUG10_12200.
  Glutathione disulfide <=> Glutathione. Hydrogen peroxide + 2 Glutathione <=> Glutathione disulfide + 2 H2O (R00274, EC 1.11.1.9). Catalysed by glutathione peroxidase: MUG10_01665, MUG10_02375, MUG10_10560.
  Glutathione disulfide <=> Glutathione. 2 Glutathione + ROOH <=> Glutathione disulfide + H2O + ROH (R12578, EC 1.11.1.27). Catalysed by glutaredoxin/glutathione-dependent peroxiredoxin: MUG10_04115.
  L-Fucose <=> L-Fucono-1,5-lactone. L-Fucose + NAD+ <=> L-Fucono-1,5-lactone + NADH + H+ (R08926, EC 1.1.1.122). Catalysed by D-threo-aldose 1-dehydrogenase: MUG10_09545, MUG10_11310.
  L-Fucono-1,5-lactone <=> L-Fuconate. L-Fucono-1,5-lactone + H2O <=> L-Fuconate (R10689, EC 3.1.1.120). Catalysed by L-fucono-1,5-lactonase: MUG10_11305.
  Nitroalkane <=> Nitrite. Ethylnitronate + Oxygen + Reduced FMN <=> Acetaldehyde + Nitrite + FMN + H2O (R00025, EC 1.13.12.16). Catalysed by nitronate monooxygenase: MUG10_03320.
  Peptide <=> L-Proline. Peptide + H2O <=> L-Proline + Peptide (R00135, EC 3.4.11.5). Catalysed by proline iminopeptidase: pip (MUG10_05520).
  4-Carboxy-4-hydroxy-2-oxoadipate <=> Oxaloacetate. 4-Carboxy-4-hydroxy-2-oxoadipate <=> Oxaloacetate + Pyruvate (R00350, EC 4.1.3.17). Catalysed by 4-hydroxy-4-methyl-2-oxoglutarate aldolase: MUG10_11450.
  L-Asparagine <=> L-Aspartate. L-Asparagine + H2O <=> L-Aspartate + Ammonia (R00485, EC 3.5.1.1). Catalysed by L-asparaginase: MUG10_05415; L-asparaginase / beta-aspartyl-peptidase: MUG10_09075.
  L-Asparagine <=> L-Aspartate. ATP + L-Aspartate + L-Glutamine + H2O <=> AMP + Diphosphate + L-Asparagine + L-Glutamate (R00578, EC 6.3.5.4). Catalysed by asparagine synthase (glutamine-hydrolysing): asnB (MUG10_02245), asnB (MUG10_02525), MUG10_10085, asnB (MUG10_10125).
  ITP <=> IMP. ITP + H2O <=> IMP + Diphosphate (R00720, EC 3.6.1.66). Catalysed by XTP/dITP diphosphohydrolase: rdgB; nucleoside triphosphate diphosphatase: mazG.
  ITP <=> IDP. ATP + IDP <=> ADP + ITP (R00722, EC 2.7.4.6). Catalysed by nucleoside-diphosphate kinase: ndk.
  Ethanol <=> Acetaldehyde. Ethanol + NADP+ <=> Acetaldehyde + NADPH + H+ (R00746, EC 1.1.1.2). Catalysed by alcohol dehydrogenase (NADP+): MUG10_03930, MUG10_10255.
  Ethanol <=> Acetaldehyde. Ethanol + NAD+ <=> Acetaldehyde + NADH + H+ (R00754, EC 1.1.1.1). Catalysed by S-(hydroxymethyl)glutathione dehydrogenase / alcohol dehydrogenase: MUG10_06910, MUG10_14180.
  D-Ribose <=> D-Ribose 5-phosphate. ATP + D-Ribose <=> ADP + D-Ribose 5-phosphate (R01051, EC 2.7.1.15). Catalysed by ribokinase: MUG10_05895.
  ADP-ribose <=> D-Ribose 5-phosphate. ADP-ribose + H2O <=> AMP + D-Ribose 5-phosphate (R01054, EC 3.6.1.13, 3.6.1.-). Catalysed by ADP-ribose diphosphatase: MUG10_05510; ADP compounds hydrolase: nudE (MUG10_16525).
  2-Oxosuccinamate <=> Oxaloacetate. 2-Oxosuccinamate + H2O <=> Oxaloacetate + Ammonia (R00348, EC 3.5.1.3). Catalysed by omega-amidase: MUG10_19970.
  5-Methylcytosine <=> Thymine. 5-Methylcytosine + H2O <=> Thymine + Ammonia (R01411, EC 3.5.4.1). Catalysed by cytosine/creatinine deaminase: MUG10_06975.
  1,4-beta-D-Xylan <=> D-Xylose. D-Xylose + 1,4-beta-D-Xylan <=> 1,4-beta-D-Xylan + H2O (R01433, EC 3.2.1.37). Catalysed by xylan 1,4-beta-xylosidase: MUG10_11090.
  Cob(I)alamin <=> Cobamide coenzyme. ATP + Cob(I)alamin <=> Triphosphate + Cobamide coenzyme (R01492, EC 2.5.1.17). Catalysed by cob(I)alamin adenosyltransferase: MUG10_05730; cob(I)alamin adenosyltransferase: cobO.
  Deoxycytidine <=> dCMP. dCMP + H2O <=> Deoxycytidine + Orthophosphate (R01664, EC 3.1.3.5). Catalysed by 5'-nucleotidase: MUG10_01430; 5'/3'-nucleotidase: surE.
  Pyridoxal <=> Pyridoxamine. Pyridoxamine + H2O + Oxygen <=> Pyridoxal + Ammonia + Hydrogen peroxide (R01710, EC 1.4.3.5). Catalysed by pyridoxamine 5'-phosphate oxidase: pdxH.
  Pyridoxal <=> Pyridoxine. Pyridoxine + Oxygen <=> Pyridoxal + Hydrogen peroxide (R01711, EC 1.4.3.5). Catalysed by pyridoxamine 5'-phosphate oxidase: pdxH.
  (R)-S-Lactoylglutathione <=> (R)-Lactate. (R)-S-Lactoylglutathione + H2O <=> Glutathione + (R)-Lactate (R01736, EC 3.1.2.6). Catalysed by hydroxyacylglutathione hydrolase: gloB (MUG10_04450).
  2-Keto-D-gluconic acid <=> D-Gluconic acid. D-Gluconic acid + NADP+ <=> 2-Keto-D-gluconic acid + NADPH + H+ (R01739, EC 1.1.1.215). Catalysed by glyoxylate/hydroxypyruvate/2-ketogluconate reductase: MUG10_18255.
  O-Acetyl-L-homoserine <=> L-Homoserine. Acetyl-CoA + L-Homoserine <=> CoA + O-Acetyl-L-homoserine (R01776, EC 2.3.1.31). Catalysed by homoserine O-acetyltransferase/O-succinyltransferase: MUG10_16650, MUG10_19915.
  O-Acetyl-L-homoserine <=> L-Homocysteine. O-Acetyl-L-homoserine + Thiosulfate + Thioredoxin + H+ <=> L-Homocysteine + Sulfite + Thioredoxin disulfide + Acetate (R02026). Catalysed by cystathionine gamma-synthase: MUG10_16655.
  Imidazole-4-acetaldehyde <=> Imidazole-4-acetate. Imidazole-4-acetaldehyde + NAD+ + H2O <=> Imidazole-4-acetate + NADH + H+ (R04065, EC 1.2.1.3). Catalysed by aldehyde dehydrogenase (NAD+): MUG10_05665.
  N-Methylhistamine <=> Methylimidazole acetaldehyde. N-Methylhistamine + H2O + Oxygen <=> Methylimidazole acetaldehyde + Ammonia + Hydrogen peroxide (R04674, EC 1.4.3.4). Catalysed by monoamine oxidase: MUG10_14850.
  Arachidonate <=> Phosphatidylcholine. Phosphatidylcholine + H2O <=> 1-Acyl-sn-glycero-3-phosphocholine + Arachidonate (R01317, EC 3.1.1.4). Catalysed by phospholipase A1/A2: MUG10_02350.
  Nicotinamide-beta-riboside <=> Nicotinamide D-ribonucleotide. Nicotinamide D-ribonucleotide + H2O <=> Nicotinamide-beta-riboside + Orthophosphate (R02323, EC 3.1.3.5). Catalysed by 5'-nucleotidase: MUG10_01430; 5'/3'-nucleotidase: surE.
  Nicotinamide D-ribonucleotide <=> NAD+. NAD+ + H2O <=> AMP + Nicotinamide D-ribonucleotide (R00103, EC 3.6.1.22, 3.6.1.9). Catalysed by NAD+ diphosphatase: nudC; nucleoside triphosphate diphosphatase: mazG.
  Nicotinamide D-ribonucleotide <=> NAD+. ATP + Nicotinamide D-ribonucleotide <=> Diphosphate + NAD+ (R00137, EC 2.7.7.1, 2.7.7.18). Catalysed by nicotinate-nucleotide adenylyltransferase: nadD; bifunctional NMN adenylyltransferase/nudix hydrolase: MUG10_06785.
  Nicotinamide D-ribonucleotide <=> Nicotinamide. Nicotinamide D-ribonucleotide + Diphosphate <=> Nicotinamide + 5-Phospho-alpha-D-ribose 1-diphosphate (R01271, EC 2.4.2.12). Catalysed by nicotinamide phosphoribosyltransferase: MUG10_06780.
  Nicotinamide D-ribonucleotide <=> Nicotinate D-ribonucleotide. Nicotinamide D-ribonucleotide + H2O <=> Nicotinate D-ribonucleotide + Ammonia (R02322, EC 3.5.1.42). Catalysed by nicotinamide-nucleotide amidase: MUG10_00295.
  2,4-Diketo-3-deoxy-L-fuconate <=> (S)-Lactate. 2,4-Diketo-3-deoxy-L-fuconate + H2O <=> (S)-Lactate + Pyruvate (R10691, EC 3.7.1.26). Catalysed by 2,4-didehydro-3-deoxy-L-rhamnonate hydrolase: MUG10_11295.
  Deoxyuridine <=> dUMP. ATP + Deoxyuridine <=> ADP + dUMP (R02099, EC 2.7.1.21). Catalysed by thymidine kinase: MUG10_10870.
  Deoxyuridine <=> dUMP. dUMP + H2O <=> Deoxyuridine + Orthophosphate (R02102, EC 3.1.3.5). Catalysed by 5'-nucleotidase: MUG10_01430; 5'/3'-nucleotidase: surE.
  (R)-S-Lactoylglutathione <=> Methylglyoxal. (R)-S-Lactoylglutathione <=> Glutathione + Methylglyoxal (R02530, EC 4.4.1.5). Catalysed by lactoylglutathione lyase: gloA (MUG10_13775).
  beta-D-Fructose 6-phosphate <=> alpha-D-Glucose 6-phosphate. alpha-D-Glucose 6-phosphate <=> beta-D-Fructose 6-phosphate (R02740, EC 5.3.1.9). Catalysed by glucose-6-phosphate isomerase: pgi.
  2-Deoxy-D-ribose 5-phosphate <=> Deoxyribose. 2-Deoxy-D-ribose 5-phosphate + ADP <=> Deoxyribose + ATP (R02750, EC 2.7.1.15). Catalysed by ribokinase: MUG10_05895.
  3-Oxoacyl-[acyl-carrier protein] <=> (3R)-3-Hydroxyacyl-[acyl-carrier protein]. (3R)-3-Hydroxyacyl-[acyl-carrier protein] + NADP+ <=> 3-Oxoacyl-[acyl-carrier protein] + NADPH + H+ (R02767, EC 1.1.1.100). Catalysed by 3-oxoacyl-[acyl-carrier protein] reductase: fabG, MUG10_08345.
  (3R)-3-Hydroxyacyl-[acyl-carrier protein] <=> trans-2,3-Dehydroacyl-[acyl-carrier protein]. (3R)-3-Hydroxyacyl-[acyl-carrier protein] <=> trans-2,3-Dehydroacyl-[acyl-carrier protein] + H2O (R10208, EC 4.2.1.59). Catalysed by 3-hydroxyacyl-[acyl-carrier protein] dehydratase / trans-2-decenoyl-[acyl-carrier protein] isomerase: fabA; 3-hydroxyacyl-[acyl-carrier-protein] dehydratase: fabZ.
  UDP-N-acetylmuramoyl-L-alanyl-gamma-D-glutamyl-L-lysine <=> UDPMurNAc(oyl-L-Ala-D-gamma-Glu-L-Lys-D-Ala-D-Ala). ATP + UDP-N-acetylmuramoyl-L-alanyl-gamma-D-glutamyl-L-lysine + D-Alanyl-D-alanine <=> ADP + Orthophosphate + UDPMurNAc(oyl-L-Ala-D-gamma-Glu-L-Lys-D-Ala-D-Ala) (R04573, EC 6.3.2.10). Catalysed by UDP-N-acetylmuramoyl-tripeptide--D-alanyl-D-alanine ligase: murF.
  UDPMurNAc(oyl-L-Ala-D-gamma-Glu-L-Lys-D-Ala-D-Ala) <=> MurAc(oyl-L-Ala-D-gamma-Glu-L-Lys-D-Ala-D-Ala)-diphospho-undecaprenol. UDPMurNAc(oyl-L-Ala-D-gamma-Glu-L-Lys-D-Ala-D-Ala) + di-trans,poly-cis-Undecaprenyl phosphate <=> UMP + MurAc(oyl-L-Ala-D-gamma-Glu-L-Lys-D-Ala-D-Ala)-diphospho-undecaprenol (R05629, EC 2.7.8.13). Catalysed by phospho-N-acetylmuramoyl-pentapeptide-transferase: mraY.
  MurAc(oyl-L-Ala-D-gamma-Glu-L-Lys-D-Ala-D-Ala)-diphospho-undecaprenol <=> Undecaprenyl-diphospho-N-acetylmuramoyl-(N-acetylglucosamine)-L-alanyl-gamma-D-glutamyl-L-lysyl-D-alanyl-D-alanine. MurAc(oyl-L-Ala-D-gamma-Glu-L-Lys-D-Ala-D-Ala)-diphospho-undecaprenol + UDP-N-acetyl-alpha-D-glucosamine <=> Undecaprenyl-diphospho-N-acetylmuramoyl-(N-acetylglucosamine)-L-alanyl-gamma-D-glutamyl-L-lysyl-D-alanyl-D-alanine + UDP (R05662, EC 2.4.1.227). Catalysed by UDP-N-acetylglucosamine--N-acetylmuramyl-(pentapeptide) pyrophosphoryl-undecaprenol N-acetylglucosamine transferase: murG.
  XTP <=> Xanthosine 5'-phosphate. XTP + H2O <=> Xanthosine 5'-phosphate + Diphosphate (R02720, EC 3.6.1.66). Catalysed by XTP/dITP diphosphohydrolase: rdgB.
  5-Hydroxyindoleacetaldehyde <=> Serotonin. Serotonin + H2O + Oxygen <=> 5-Hydroxyindoleacetaldehyde + Ammonia + Hydrogen peroxide (R02908, EC 1.4.3.4). Catalysed by monoamine oxidase: MUG10_14850.
  Pantetheine <=> Pantetheine 4'-phosphate. ATP + Pantetheine <=> ADP + Pantetheine 4'-phosphate (R02971, EC 2.7.1.33). Catalysed by type III pantothenate kinase: MUG10_12055.
  UDP-N-acetylmuramoyl-L-alanine <=> UDP-N-acetylmuramate. ATP + UDP-N-acetylmuramate + L-Alanine <=> ADP + Orthophosphate + UDP-N-acetylmuramoyl-L-alanine (R03193, EC 6.3.2.8). Catalysed by UDP-N-acetylmuramate--alanine ligase: murC (MUG10_06110).
  O-Acetyl-L-homoserine <=> L-Cystathionine. O-Acetyl-L-homoserine + L-Cysteine <=> L-Cystathionine + Acetate (R03217, EC 2.5.1.48). Catalysed by cystathionine gamma-synthase: MUG10_16655.
  4-Trimethylammoniobutanal <=> 4-Trimethylammoniobutanoate. 4-Trimethylammoniobutanal + NAD+ + H2O <=> 4-Trimethylammoniobutanoate + NADH + H+ (R03283, EC 1.2.1.3). Catalysed by aldehyde dehydrogenase (NAD+): MUG10_05665.
  2-Carboxy-2,5-dihydro-5-oxofuran-2-acetate <=> 3-Carboxy-cis,cis-muconate (R03307, EC 5.5.1.2). Catalysed by 3-carboxy-cis,cis-muconate cycloisomerase: MUG10_08430.
  3-Carboxy-cis,cis-muconate <=> 3,4-Dihydroxybenzoate. 3,4-Dihydroxybenzoate + Oxygen <=> 3-Carboxy-cis,cis-muconate (R01631, EC 1.13.11.3). Catalysed by protocatechuate 3,4-dioxygenase, alpha subunit: pcaG (MUG10_08435); protocatechuate 3,4-dioxygenase, beta subunit: pcaH (MUG10_08440).
  2-Carboxy-2,5-dihydro-5-oxofuran-2-acetate <=> 2-Oxo-2,3-dihydrofuran-5-acetate. 2-Carboxy-2,5-dihydro-5-oxofuran-2-acetate <=> 2-Oxo-2,3-dihydrofuran-5-acetate + CO2 (R03470, EC 4.1.1.44). Catalysed by 4-carboxymuconolactone decarboxylase: pcaC (MUG10_08420).
  3'-AMP <=> Adenosine. 3'-AMP + H2O <=> Adenosine + Orthophosphate (R01562, EC 3.1.3.6). Catalysed by 5'/3'-nucleotidase: surE.
  3'-UMP <=> Uridine. 3'-UMP + H2O <=> Uridine + Orthophosphate (R01877, EC 3.1.3.6). Catalysed by 5'/3'-nucleotidase: surE.
  Carbamate <=> Carbamoyl phosphate. ATP + Carbamate <=> ADP + Carbamoyl phosphate (R01395, EC 6.3.5.5). Catalysed by carbamoyl-phosphate synthase large subunit: carB; carbamoyl-phosphate synthase small subunit: carA.
  D-Allose 6-phosphate <=> D-Allulose 6-phosphate (R09030, EC 5.3.1.6). Catalysed by ribose 5-phosphate isomerase B: MUG10_09485.
  L-Selenocysteine <=> L-Alanine + Hydrogen selenide. L-Selenocysteine + Reduced acceptor <=> Hydrogen selenide + L-Alanine + Acceptor (R03599, EC 4.4.1.16). Catalysed by cysteine desulfurase / selenocysteine lyase: MUG10_17170.
  Linoleate <=> Phosphatidylcholine. Phosphatidylcholine + H2O <=> 1-Acyl-sn-glycero-3-phosphocholine + Linoleate (R07064, EC 3.1.1.4). Catalysed by phospholipase A1/A2: MUG10_02350.
  Glutaminyl-tRNA <=> L-Glutamine. ATP + L-Glutamine + tRNA(Gln) <=> AMP + Diphosphate + Glutaminyl-tRNA (R03652, EC 6.1.1.18). Catalysed by glutaminyl-tRNA synthetase: MUG10_05610.
  2-Dehydro-3-deoxy-L-fuconate <=> L-Fuconate. L-Fuconate <=> 2-Dehydro-3-deoxy-L-fuconate + H2O (R03688, EC 4.2.1.68). Catalysed by L-fuconate dehydratase: MUG10_11290.
  Aminoacetone <=> Methylglyoxal. Aminoacetone + H2O + Oxygen <=> Methylglyoxal + Ammonia + Hydrogen peroxide (R02529, EC 1.4.3.4). Catalysed by monoamine oxidase: MUG10_14850.
  Phylloquinone <=> Phylloquinol. Phylloquinone + NADH + H+ <=> Phylloquinol + NAD+ (R03816, EC 1.6.5.2). Catalysed by NAD(P)H dehydrogenase (quinone): wrbA, MUG10_13340; NAD(P)H dehydrogenase (quinone): MUG10_08605.
  3'-CMP <=> Cytidine. 3'-CMP + H2O <=> Cytidine + Orthophosphate (R02370, EC 3.1.3.6). Catalysed by 5'/3'-nucleotidase: surE.
  2-Hydroxyglutarate <=> 2-Hydroxyglutaryl-CoA. Acetyl-CoA + 2-Hydroxyglutarate <=> Acetate + 2-Hydroxyglutaryl-CoA (R04000, EC 2.8.3.12). Catalysed by glutaconate CoA-transferase, subunit A: MUG10_08455; glutaconate CoA-transferase, subunit B: MUG10_08450.
  3-Hydroxyisovaleryl-CoA <=> 3-Methylcrotonyl-CoA. 3-Hydroxyisovaleryl-CoA <=> 3-Methylcrotonyl-CoA + H2O (R04137, EC 4.2.1.17). Catalysed by 3-hydroxyacyl-CoA dehydrogenase / enoyl-CoA hydratase / 3-hydroxybutyryl-CoA epimerase: MUG10_03160.
  Globoside <=> alpha-D-Galactosyl-(1->4)-beta-D-galactosyl-(1->4)-beta-D-glucosyl-(1<->1)-ceramide. alpha-D-Galactosyl-(1->4)-beta-D-galactosyl-(1->4)-beta-D-glucosyl-(1<->1)-ceramide + N-Acetyl-D-galactosamine <=> Globoside + H2O (R04184, EC 3.2.1.52). Catalysed by hexosaminidase: MUG10_16485.
  (2S,3S)-3-Hydroxy-2-methylbutanoyl-CoA <=> 2-Methylacetoacetyl-CoA. (2S,3S)-3-Hydroxy-2-methylbutanoyl-CoA + NAD+ <=> 2-Methylacetoacetyl-CoA + NADH + H+ (R04203, EC 1.1.1.35). Catalysed by 3-hydroxyacyl-CoA dehydrogenase / enoyl-CoA hydratase / 3-hydroxybutyryl-CoA epimerase: MUG10_03160.
  (2S,3S)-3-Hydroxy-2-methylbutanoyl-CoA <=> 2-Methylbut-2-enoyl-CoA. (2S,3S)-3-Hydroxy-2-methylbutanoyl-CoA <=> 2-Methylbut-2-enoyl-CoA + H2O (R04204, EC 4.2.1.17). Catalysed by 3-hydroxyacyl-CoA dehydrogenase / enoyl-CoA hydratase / 3-hydroxybutyryl-CoA epimerase: MUG10_03160.
  (1E)-4-Oxobut-1-ene-1,2,4-tricarboxylate <=> (1E,3E)-4-Hydroxybuta-1,3-diene-1,2,4-tricarboxylate (R07839, EC 5.3.2.8). Catalysed by 4-oxalomesaconate tautomerase: MUG10_11445.
  O-1-Alk-1-enyl-2-acyl-sn-glycero-3-phosphoethanolamine <=> 1-Alkenyl-2-acylglycerol. O-1-Alk-1-enyl-2-acyl-sn-glycero-3-phosphoethanolamine + H2O <=> 1-Alkenyl-2-acylglycerol + Ethanolamine phosphate (R07381, EC 3.1.4.3). Catalysed by phospholipase C: MUG10_04945, MUG10_16055.
  4-Carboxy-4-hydroxy-2-oxoadipate <=> (1E)-4-Oxobut-1-ene-1,2,4-tricarboxylate. 4-Carboxy-4-hydroxy-2-oxoadipate <=> (1E)-4-Oxobut-1-ene-1,2,4-tricarboxylate + H2O (R04478, EC 4.2.1.83). Catalysed by 4-oxalmesaconate hydratase: MUG10_11440.
  N-Acetyl-D-galactosaminyl-(N-acetylneuraminyl)-D-galactosyl-D-glucosylceramide <=> GM3. N-Acetyl-D-galactosaminyl-(N-acetylneuraminyl)-D-galactosyl-D-glucosylceramide + H2O <=> GM3 + N-Acetyl-D-galactosamine (R04586, EC 3.2.1.52). Catalysed by hexosaminidase: MUG10_16485.
  Phenylpropanoate <=> cis-3-(Carboxy-ethyl)-3,5-cyclo-hexadiene-1,2-diol. Phenylpropanoate + Oxygen + NADH + H+ <=> cis-3-(Carboxy-ethyl)-3,5-cyclo-hexadiene-1,2-diol + NAD+ (R06782, EC 1.14.12.19). Catalysed by 3-phenylpropionate/trans-cinnamate dioxygenase ferredoxin component: MUG10_17160.
  5-Hydroxyindoleacetaldehyde <=> 5-Hydroxyindoleacetate. 5-Hydroxyindoleacetaldehyde + NAD+ + H2O <=> 5-Hydroxyindoleacetate + H+ + NADH (R04903, EC 1.2.1.3). Catalysed by aldehyde dehydrogenase (NAD+): MUG10_05665.
  5-Hydroxykynurenamine <=> 4,6-Dihydroxyquinoline. 5-Hydroxykynurenamine + H2O + Oxygen <=> 4,6-Dihydroxyquinoline + Ammonia + Hydrogen peroxide + H2O (R04908, EC 1.4.3.4). Catalysed by monoamine oxidase: MUG10_14850.
  Se-Methyl-L-selenocysteine <=> Methaneselenol. Se-Methyl-L-selenocysteine + H2O <=> Pyruvate + Ammonia + Methaneselenol (R09366, EC 4.4.1.1). Catalysed by cystathionine gamma-lyase: MUG10_13900.
  L-Selenocysteine <=> L-Selenocystathionine. O-Phosphorylhomoserine + L-Selenocysteine <=> L-Selenocystathionine + Orthophosphate (R04944, EC 2.5.1.48). Catalysed by cystathionine gamma-synthase: MUG10_16655.
  Selenohomocysteine <=> L-Selenomethionine. Selenohomocysteine + 5-Methyltetrahydropteroyltri-L-glutamate <=> L-Selenomethionine + Tetrahydropteroyltri-L-glutamate (R09365, EC 2.1.1.13, 2.1.1.14). Catalysed by 5-methyltetrahydrofolate--homocysteine methyltransferase: MUG10_01605, metH; 5-methyltetrahydropteroyltriglutamate--homocysteine methyltransferase: MUG10_08620.
  L-Selenomethionine <=> Methaneselenol. L-Selenomethionine + H2O <=> Methaneselenol + Ammonia + 2-Oxobutanoate (R04770, EC 4.4.1.1). Catalysed by cystathionine gamma-lyase: MUG10_13900.
  L-Selenocysteine <=> L-Selenocystathionine. O-Succinyl-L-homoserine + L-Selenocysteine <=> L-Selenocystathionine + Succinate (R04946, EC 2.5.1.48). Catalysed by cystathionine gamma-synthase: MUG10_16655.
  GA2 <=> Lactosylceramide. GA2 + H2O <=> Lactosylceramide + N-Acetyl-D-galactosamine (R03492, EC 3.2.1.52). Catalysed by hexosaminidase: MUG10_16485.
  Guanosine 3'-phosphate <=> Guanosine. Guanosine 3'-phosphate + H2O <=> Guanosine + Orthophosphate (R02148, EC 3.1.3.6). Catalysed by 5'/3'-nucleotidase: surE.
  trans-3-Chloroacrylic acid <=> trans-3-Chloroallyl aldehyde. trans-3-Chloroallyl aldehyde + H2O <=> trans-3-Chloroacrylic acid + 2 H+ (R05237, EC 1.2.1.3). Catalysed by aldehyde dehydrogenase (NAD+): MUG10_05665.
  trans-3-Chloroallyl aldehyde <=> trans-3-Chloro-2-propene-1-ol. trans-3-Chloro-2-propene-1-ol + NAD+ <=> trans-3-Chloroallyl aldehyde + NADH + H+ (R05233, EC 1.1.1.1). Catalysed by S-(hydroxymethyl)glutathione dehydrogenase / alcohol dehydrogenase: MUG10_06910, MUG10_14180.
  cis-3-Chloroacrylic acid <=> cis-3-Chloroallyl aldehyde. cis-3-Chloroallyl aldehyde + H2O <=> cis-3-Chloroacrylic acid + 2 H+ (R05238, EC 1.2.1.3). Catalysed by aldehyde dehydrogenase (NAD+): MUG10_05665.
  cis-3-Chloroallyl aldehyde <=> cis-3-Chloro-2-propene-1-ol. cis-3-Chloro-2-propene-1-ol + NAD+ <=> cis-3-Chloroallyl aldehyde + NADH + H+ (R05234, EC 1.1.1.1). Catalysed by S-(hydroxymethyl)glutathione dehydrogenase / alcohol dehydrogenase: MUG10_06910, MUG10_14180.
  Chloroacetic acid <=> Chloroacetaldehyde. Chloroacetaldehyde + NAD+ + H2O <=> Chloroacetic acid + NADH + H+ (R05286, EC 1.2.1.3). Catalysed by aldehyde dehydrogenase (NAD+): MUG10_05665.
  cis-2-Chloro-4-carboxymethylenebut-2-en-1,4-olide <=> 2-Chloromaleylacetate. cis-2-Chloro-4-carboxymethylenebut-2-en-1,4-olide + H2O <=> 2-Chloromaleylacetate (R05511, EC 3.1.1.45). Catalysed by carboxymethylenebutenolidase: MUG10_18190.
  D-Galactarate <=> 5-Dehydro-4-deoxy-D-glucarate. D-Galactarate <=> 5-Dehydro-4-deoxy-D-glucarate + H2O (R05608, EC 4.2.1.42). Catalysed by galactarate dehydratase: garD (MUG10_15095).
  L-Allothreonine <=> Glycine. L-Allothreonine <=> Glycine + Acetaldehyde (R06171, EC 4.1.2.48). Catalysed by threonine aldolase: MUG10_07885.
  1-(1-Alkenyl)-sn-glycero-3-phosphoethanolamine <=> O-1-Alk-1-enyl-2-acyl-sn-glycero-3-phosphoethanolamine. O-1-Alk-1-enyl-2-acyl-sn-glycero-3-phosphoethanolamine + H2O <=> 1-(1-Alkenyl)-sn-glycero-3-phosphoethanolamine + Carboxylate (R07379, EC 3.1.1.4). Catalysed by phospholipase A1/A2: MUG10_02350.
  4-Fluoromuconolactone <=> 2-Maleylacetate. 4-Fluoromuconolactone + H2O <=> 2-Maleylacetate + Hydrofluoric acid (R08121, EC 3.1.1.45). Catalysed by carboxymethylenebutenolidase: MUG10_18190.
  Linamarin <=> Acetone cyanohydrin. Linamarin + H2O <=> Acetone cyanohydrin + beta-D-Glucose (R10040, EC 3.2.1.21). Catalysed by beta-glucosidase: MUG10_00005, MUG10_02440, MUG10_11085, MUG10_12630, MUG10_16475.
  2-Dehydro-3-deoxy-L-fuconate <=> 2,4-Diketo-3-deoxy-L-fuconate. 2-Dehydro-3-deoxy-L-fuconate + NAD+ <=> 2,4-Diketo-3-deoxy-L-fuconate + NADH + H+ (R10690, EC 1.1.1.434). Catalysed by 2-dehydro-3-deoxy-L-fuconate 4-dehydrogenase: MUG10_11300.
  (S)-2-Aminobutanoate <=> 2-Oxobutanoate. (S)-2-Aminobutanoate + 2-Oxoglutarate <=> 2-Oxobutanoate + L-Glutamate (R10991, EC 2.6.1.42). Catalysed by branched-chain amino acid aminotransferase: MUG10_05440.
  (S)-2-Aminobutanoate <=> gamma-L-Glutamyl-L-2-aminobutyrate. ATP + L-Glutamate + (S)-2-Aminobutanoate <=> ADP + Orthophosphate + gamma-L-Glutamyl-L-2-aminobutyrate (R10993, EC 6.3.2.2). Catalysed by glutamate---cysteine ligase: MUG10_14155.
  gamma-L-Glutamyl-L-2-aminobutyrate <=> Ophthalmate. ATP + gamma-L-Glutamyl-L-2-aminobutyrate + Glycine <=> ADP + Orthophosphate + Ophthalmate (R10994, EC 6.3.2.3). Catalysed by glutathione synthase: gshB.
  Oxamate <=> Oxalate. Oxamate + H2O <=> Oxalate + Ammonia (R11617, EC 3.5.1.126). Catalysed by oxamate amidohydrolase: MUG10_08775.
  H. pylori KDO2-lipid IVA <=> Stearoyl-KDO2-lipid IVA. Octadecanoyl-[acyl-carrier protein] + H. pylori KDO2-lipid IVA <=> Stearoyl-KDO2-lipid IVA + Acyl-carrier protein (R12193, EC 2.3.1.-). Catalysed by Kdo2-lipid IVA lauroyltransferase/acyltransferase: MUG10_13000, MUG10_14605.
  UDP-N-acetyl-alpha-D-muramoyl-L-alanyl-L-glutamate <=> UDP-N-acetylmuramoyl-L-alanyl-D-glutamate. ATP + UDP-N-acetyl-alpha-D-muramoyl-L-alanyl-L-glutamate + H2O <=> AMP + Diphosphate + UDP-N-acetylmuramoyl-L-alanyl-D-glutamate (R12271, EC 5.1.1.23). Catalysed by UDP-N-acetyl-alpha-D-muramoyl-L-alanyl-L-glutamate epimerase: MUG10_17315.
  Daidzin <=> Daidzein. Daidzin + H2O <=> Daidzein + beta-D-Glucose (R13051, EC 3.2.1.21). Catalysed by beta-glucosidase: MUG10_00005, MUG10_02440, MUG10_11085, MUG10_12630, MUG10_16475.
  Acyl-[acyl-carrier protein] + Malonyl-[acyl-carrier protein] <=> 3-Oxoacyl-[acyl-carrier protein] + CO2 + Acyl-carrier protein (R02768, EC 2.3.1.179, 2.3.1.41). Catalysed by 3-oxoacyl-[acyl-carrier-protein] synthase I: MUG10_11680, fabB; 3-oxoacyl-[acyl-carrier-protein] synthase II: fabF.

## Other genes on the map
  petA (MUG10_19405): ubiquinol-cytochrome c reductase iron-sulfur subunit [K00411; EC 7.1.1.8]
  MUG10_19410: cytochrome bc complex cytochrome b subunit [K00412]
  MUG10_19415: cytochrome c1 [K00413]
  cydX (MUG10_19880): cytochrome bd-I oxidase subunit CydX [K00424; EC 7.1.1.7]
  MUG10_02830: fatty acid desaturase [K00507; EC 1.14.19.1]
  MUG10_09430: fatty acid desaturase [K00507; EC 1.14.19.1]
  atpB (MUG10_13660): F0F1 ATP synthase subunit A [K02108]
  MUG10_13670: F0F1 ATP synthase subunit B [K02109]
  atpE (MUG10_13665): F0F1 ATP synthase subunit C [K02110]
  atpA (MUG10_13680): F0F1 ATP synthase subunit alpha [K02111; EC 7.1.2.2, 7.2.2.1]
  atpD (MUG10_13690): F0F1 ATP synthase subunit beta [K02112; EC 7.1.2.2, 7.2.2.1]
  MUG10_13675: F0F1 ATP synthase subunit delta [K02113]
  MUG10_13695: F0F1 ATP synthase subunit epsilon [K02114]
  atpG (MUG10_13685): F0F1 ATP synthase subunit gamma [K02115]
  MUG10_12545: cytochrome c oxidase assembly protein [K02258]
  ctaD (MUG10_12535): cytochrome c oxidase subunit I [K02274; EC 7.1.1.9]
  coxB (MUG10_12530): cytochrome c oxidase subunit II [K02275; EC 7.1.1.9]
  MUG10_12550: cytochrome c oxidase subunit 3 [K02276; EC 7.1.1.9]
  cyoC (MUG10_03490): cytochrome o ubiquinol oxidase subunit III [K02299]
  cyoD (MUG10_03485): cytochrome o ubiquinol oxidase subunit IV [K02300]
  MUG10_12965: O-antigen ligase family protein [K02847; EC 2.4.99.26]
  MUG10_06140: penicillin-binding protein 2 [K03587; EC 3.4.16.4]
  mtgA (MUG10_16615): monofunctional biosynthetic peptidoglycan transglycosylase [K03814; EC 2.4.99.28]
  MUG10_08460: aromatic ring-hydroxylating dioxygenase subunit alpha [K03862; EC 1.14.13.82]
  MUG10_12840: NAD(P)/FAD-dependent oxidoreductase [K03885; EC 1.6.5.9]
  mrcB (MUG10_16310): penicillin-binding protein 1B [K05365; EC 2.4.99.28, 3.4.16.4]
  MUG10_15135: penicillin-binding protein 1A [K05366; EC 2.4.99.28, 3.4.16.4]
  pbpC (MUG10_04125): penicillin-binding protein 1C [K05367; EC 2.4.99.28]
  mrdA (MUG10_06860): penicillin-binding protein 2 [K05515; EC 3.4.16.4]
  MUG10_06830: D-alanyl-D-alanine carboxypeptidase [K07258; EC 3.4.16.4]
  MUG10_03660: D-alanyl-D-alanine carboxypeptidase family protein [K07260; EC 3.4.17.14]
  MUG10_00560: c-type cytochrome [K08738]
  MUG10_12300: acyl-CoA desaturase [K22769; EC 1.14.19.-]
  MUG10_12295: ferredoxin reductase [K22770]

The pathway described above: Metabolic pathways - Xanthomonas prunicola
KEGG pathway xpr01100

## Modules complete in this genome
  Valine/isoleucine biosynthesis, pyruvate => valine / 2-oxobutanoate => isoleucine (M00019)
  Serine biosynthesis, glycerate-3P => serine (M00020)
  Shikimate pathway, phosphoenolpyruvate + erythrose-4P => chorismate (M00022)
  Tryptophan biosynthesis, chorismate => tryptophan (M00023)
  Phenylalanine biosynthesis, chorismate => phenylpyruvate => phenylalanine (M00024)
  Tyrosine biosynthesis, chorismate => HPP => tyrosine (M00025)
  Tetrahydrofolate biosynthesis, GTP => THF (M00126)
  Histidine biosynthesis, PRPP => histidine (M00026)
  Ornithine biosynthesis, glutamate => ornithine (M00028)
  Methionine degradation (M00035)
  De novo purine biosynthesis, PRPP + glutamine => IMP (M00048)
  Adenine ribonucleotide biosynthesis, IMP => ADP,ATP (M00049)
  Guanine ribonucleotide biosynthesis, IMP => GDP,GTP (M00050)
  Pyrimidine ribonucleotide biosynthesis, UMP => UDP/UTP,CDP/CTP (M00052)
  Deoxyribonucleotide biosynthesis, ADP/GDP/CDP/UDP => dATP/dGTP/dCTP/dUTP (M00053)
  Methionine salvage pathway (M00034)
  Leucine degradation, leucine => acetoacetate + acetyl-CoA (M00036)
  beta-Oxidation, acyl-CoA synthesis (M00086)
  CMP-KDO biosynthesis, ribulose-5P => CMP-KDO (M00063)
  Cytochrome bd ubiquinol oxidase (M00153)
  Cysteine biosynthesis, homocysteine + serine => cysteine (M00338)
  Tyrosine degradation, tyrosine => homogentisate (M00044)
  Histidine degradation, histidine => N-formiminoglutamate => glutamate (M00045)
  NADH:quinone oxidoreductase, prokaryotes (M00144)
  Succinate dehydrogenase, prokaryotes (M00149)
  Citrate cycle, first carbon oxidation, oxaloacetate => 2-oxoglutarate (M00010)
  Citrate cycle, second carbon oxidation, 2-oxoglutarate => oxaloacetate (M00011)
  Glyoxylate cycle (M00012)
  Glycolysis, core module involving three-carbon compounds (M00002)
  Pentose phosphate pathway (Pentose phosphate cycle) (M00004)
  PRPP biosynthesis, ribose-5P => PRPP (M00005)
  Pentose phosphate pathway, oxidative phase, glucose-6P => ribulose-5P (M00006)
  Glycolysis (Embden-Meyerhof pathway), glucose => pyruvate (M00001)
  Glutathione biosynthesis, glutamate => glutathione (M00118)
  Pantothenate biosynthesis, valine/L-aspartate => pantothenate (M00119)
  Pentose phosphate pathway, non-oxidative phase, fructose-6P => ribose-5P (M00007)
  Citrate cycle (TCA cycle, Krebs cycle) (M00009)
  Proline biosynthesis, glutamate => proline (M00015)
  Coenzyme A biosynthesis, pantothenate => CoA (M00120)
  Cobalamin biosynthesis, cobyrinate a,c-diamide => cobalamin (M00122)
  Biotin biosynthesis, pimeloyl-ACP/CoA => biotin (M00123)
  Assimilatory sulfate reduction, sulfate => H2S (M00176)
  Cytochrome bc1 complex respiratory unit (M00151)
  Cytochrome c oxidase, prokaryotes (M00155)
  UDP-Glc biosynthesis, Glc => UDP-Glc (M00549)
  Galactonate degradation, De Ley-Doudoroff pathway, galactonate => glycerate-3P (M00552)
  Betaine biosynthesis, choline => betaine (M00555)
  Cytochrome o ubiquinol oxidase (M00417)
  Assimilatory nitrate reduction, nitrate => ammonia (M00531)
  Isoleucine biosynthesis, threonine => 2-oxobutanoate => isoleucine (M00570)
  F-type ATPase, prokaryotes and chloroplasts (M00157)
  Leucine biosynthesis, 2-oxoisovalerate => 2-oxoisocaproate (M00432)
  Fatty acid biosynthesis, initiation (M00082)
  Fatty acid biosynthesis, elongation (M00083)
  CAM (Crassulacean acid metabolism), dark (M00168)
  Pyruvate oxidation, pyruvate => acetyl-CoA (M00307)
  beta-Oxidation (M00087)
  Phosphatidylethanolamine (PE) biosynthesis, PA => PS => PE (M00093)
  dTDP-L-Rha biosynthesis, Glc-1P => dTDP-L-Rha (M00793)
  Lipoic acid biosynthesis, plants and bacteria, octanoyl-ACP => dihydrolipoyl-E2/H (M00881)
  Molybdenum cofactor biosynthesis, GTP => molybdenum cofactor (M00880)
  Pyrimidine deoxyribonucleotide biosynthesis, UDP => dTTP (M00938)
  Hydroxyproline degradation, trans-4-hydroxy-L-proline => 2-oxoglutarate (M00948)
  Proline degradation, proline => glutamate (M00970)
  UDP-GlcNAc biosynthesis, prokaryotes, Fru-6P => UDP-GlcNAc (M00909)
  Adenine ribonucleotide degradation, AMP => Urate (M00958)
  UDP-MurNAc biosynthesis, Fru-6P => UDP-MurNAc (M00995)
  PreQ1 biosynthesis, GTP => 7-Aminomethyl-7-deazaguanine (M00988)
  UDP-GlcA/GalA biosynthesis, UDP-Glc => UDP-GlcA => UDP-GalA (M00999)
  UDP-MurNAc biosynthesis, anhMurNAc => UDP-MurNAc (M00996)
  Methylcitrate cycle (M00982)
  GDP-Man biosynthesis, Fru-6P => GDP-Man (M01000)

## Related pathways
  Glycolysis / Gluconeogenesis; Citrate cycle (TCA cycle); Pentose phosphate pathway; Pentose and glucuronate interconversions; Fructose and mannose metabolism; Galactose metabolism; Ascorbate and aldarate metabolism; Fatty acid biosynthesis; Fatty acid degradation; Ubiquinone and other terpenoid-quinone biosynthesis; Oxidative phosphorylation; Arginine biosynthesis; Purine metabolism; Pyrimidine metabolism; Alanine, aspartate and glutamate metabolism; Glycine, serine and threonine metabolism; Monobactam biosynthesis; Cysteine and methionine metabolism; Valine, leucine and isoleucine degradation; Valine, leucine and isoleucine biosynthesis; Lysine biosynthesis; Lysine degradation; Penicillin and cephalosporin biosynthesis; Arginine and proline metabolism; Carbapenem biosynthesis; Histidine metabolism; Tyrosine metabolism; Phenylalanine metabolism; Chlorocyclohexane and chlorobenzene degradation; Benzoate degradation; Fluorobenzoate degradation; Tryptophan metabolism; Phenylalanine, tyrosine and tryptophan biosynthesis; Novobiocin biosynthesis; beta-Alanine metabolism; Taurine and hypotaurine metabolism; Selenocompound metabolism; Cyanoamino acid metabolism; D-Amino acid metabolism; Glutathione metabolism; Starch and sucrose metabolism; Other glycan degradation; Amino sugar and nucleotide sugar metabolism; Streptomycin biosynthesis; Polyketide sugar unit biosynthesis; Acarbose and validamycin biosynthesis; Lipopolysaccharide biosynthesis; O-Antigen nucleotide sugar biosynthesis; Exopolysaccharide biosynthesis; Peptidoglycan biosynthesis; Teichoic acid biosynthesis; Glycerolipid metabolism; Inositol phosphate metabolism; Glycerophospholipid metabolism; Ether lipid metabolism; alpha-Linolenic acid metabolism; Sphingolipid metabolism; Pyruvate metabolism; Xylene degradation; Toluene degradation; Chloroalkane and chloroalkene degradation; Naphthalene degradation; Aminobenzoate degradation; Glyoxylate and dicarboxylate metabolism; Nitrotoluene degradation; Propanoate metabolism; Styrene degradation; Butanoate metabolism; C5-Branched dibasic acid metabolism; One carbon pool by folate; Methane metabolism; Carbon fixation by Calvin cycle; Other carbon fixation pathways; Thiamine metabolism; Riboflavin metabolism; Vitamin B6 metabolism; Nicotinate and nicotinamide metabolism; Pantothenate and CoA biosynthesis; Biotin metabolism; Lipoic acid metabolism; Folate biosynthesis; Porphyrin metabolism; Terpenoid backbone biosynthesis; Pinene, camphor and geraniol degradation; Nitrogen metabolism; Sulfur metabolism; Caprolactam degradation; Degradation of flavonoids; Biosynthesis of various alkaloids; Biosynthesis of various plant secondary metabolites; Biosynthesis of unsaturated fatty acids; Biosynthesis of siderophore group nonribosomal peptides; Biosynthesis of vancomycin group antibiotics
